One subsystem of 1235790.0 (lanl/friendlyNets), a genome-scale metabolic model of Eubacterium sp. 14-2: 6 reactions and 7 genes.
The model file names no subsystems; reactions are grouped by the subsystem or pathway that their identifiers have in BiGG, VMH, KEGG or MetaCyc, so a group may be only a fragment of its pathway.

reaction | equation | compartment | EC | gene rule | PMID
myo-Inositol:NAD+ 2-oxidoreductase | L-Inositol + NAD <=> 2-Inosose + NADH + H+ | cytosol | 1.1.1.18 | EOT28359.1 | -
dTTP:alpha-D-glucose-1-phosphate thymidylyltransferase | Glucose-1-phosphate + TTP => PPi + dTDPglucose | cytosol | 2.7.7.24 | EOT28309.1 | -
dTDPglucose 4,6-hydro-lyase | dTDPglucose => H2O + dTDP-4-oxo-6-deoxy-D-glucose | cytosol | 4.2.1.46 | EOT28308.1 | -
dTDP-4-dehydro-6-deoxy-D-glucose 3,5-epimerase | dTDP-4-oxo-6-deoxy-D-glucose <=> dTDP-4-oxo-L-rhamnose | cytosol | 5.1.3.13 | EOT28310.1 | -
dTDP-6-deoxy-L-mannose:NADP+ 4-oxidoreductase | dTDP-rhamnose + NADP <=> NADPH + H+ + dTDP-4-oxo-L-rhamnose | cytosol | 1.1.1.133 | EOT26605.1 or EOT28294.1 | -
ATP:D-glucose 6-phosphotransferase | ATP + D-Glucose => ADP + H+ + D-glucose-6-phosphate | cytosol | 2.7.1.1, 2.7.1.2 | EOT23509.1 | -

Genes: EOT28310.1, EOT28308.1, EOT28359.1, EOT28309.1, EOT23509.1, EOT26605.1, EOT28294.1

Subsystem: Streptomycin biosynthesis